# Fatty acid metabolism - Tianxiuia mixotrophica
KEGG pathway tmix01212
Organism: Tianxiuia mixotrophica (Prokaryotes > Bacteria > Clostridia > Tianxiuia)
Genes are placed on KEGG's reference pathway by orthology. The organism may not use every step.
Only part of this genome's gene assignments is listed here.
Class: Pathway map

## Reactions
- Hexanoyl-CoA => trans-Hex-2-enoyl-CoA. Hexanoyl-CoA + FAD <=> trans-Hex-2-enoyl-CoA + FADH2 (R04751, EC 1.3.8.1). Catalysed by butyryl-CoA dehydrogenase: ACQ4KW_07835.
- Butanoyl-CoA <=> Crotonoyl-CoA. Butanoyl-CoA + FAD <=> FADH2 + Crotonoyl-CoA (R01175, EC 1.3.8.1). Catalysed by butyryl-CoA dehydrogenase: ACQ4KW_07835.
